lane122s000603_bin.3.o (franciscozorrilla/soil_auxo): Methionine Metabolism
Organism: an organism or community that the file does not name
10 reactions and 7 genes.
The model file names no subsystems; reactions are grouped by the subsystem or pathway that their identifiers have in BiGG, VMH, KEGG or MetaCyc, so a group may be only a fragment of its pathway.

- S-Adenosyl-L-homocysteine + H2O <=> Adenosine + L-Homocysteine in the cytosol. Adenosylhomocysteinase (EC 3.3.1.1), no gene assigned.
- 5-Methyltetrahydrofolate + L-Homocysteine => H+ + L-Methionine + 5,6,7,8-Tetrahydrofolate in the cytosol. Methionine synthase (EC 2.1.1.13), encoded by k141_105160_flag_1_multi_1_0000_len_1902_1.
- ATP + H2O + L-Methionine => S-Adenosyl-L-methionine + Phosphate + Diphosphate in the cytosol. Methionine adenosyltransferase (EC 2.5.1.6), encoded by k141_151426_flag_1_multi_1_9983_len_1906_1.
- Hydrogen peroxide + L-Methionine => H2O + L-Methionine Sulfoxide in the cytosol. Methionine oxidation (spontaneous), spontaneous (no gene).
- L-Methionine Sulfoxide + Reduced thioredoxin => H2O + L-Methionine + Oxidized thioredoxin in the cytosol. L-methionine-S-oxide reductase (EC 1.8.4.13, 1.8.4.14), encoded by k141_172956_flag_1_multi_1_0000_len_1743_1 or k141_373366_flag_1_multi_2_0000_len_2967_3 or (k141_172956_flag_1_multi_1_0000_len_1743_1 and k141_373366_flag_1_multi_2_0000_len_2967_3).
- Hydrogen peroxide + L-Methionine => H2O + L-methionine-R-sulfoxide in the cytosol. Methionine oxidation 2 (spontaneous), spontaneous (no gene).
- L-methionine-R-sulfoxide + Reduced thioredoxin => H2O + L-Methionine + Oxidized thioredoxin in the cytosol. L-methionine-R-sulfoxide reductase (EC 1.8.4.14), encoded by k141_172956_flag_1_multi_1_0000_len_1743_1 or k141_259659_flag_1_multi_4_0000_len_2754_4 or k141_373366_flag_1_multi_2_0000_len_2967_3 or (k141_259659_flag_1_multi_4_0000_len_2754_4 and k141_373366_flag_1_multi_2_0000_len_2967_3).
- Acetyl-CoA + L-Homoserine => O Acetyl L homoserine + CoA in the cytosol. Homoserine O trans acetylase (EC 2.3.1.31), encoded by k141_226288_flag_1_multi_2_0000_len_1777_1.
- O Acetyl L homoserine + L-Cysteine <=> Acetate + L-Cystathionine + H+ in the cytosol. Metb1 (rev) (EC 2.5.1.48), no gene assigned.
- L-Cystathionine + H2O => L-Homocysteine + Ammonium + Pyruvate in the cytosol. Cystathionine b-lyase (EC 4.4.1.8), encoded by k141_198693_flag_1_multi_1_0000_len_2049_2.